AGORA2 Streptococcus sobrinus TCI 53: Starch and sucrose metabolism
Organism: Streptococcus sobrinus TCI 53
13 reactions and 10 genes.

- Maltose + maltotriose → D-glucose + Maltotetraose in the cytosol. Amylomaltase (maltotriose) (EC 2.4.1.25), encoded by K15_RS0102050.
- Maltose + Maltotetraose → D-glucose + maltopentaose in the cytosol. Amylomaltase (maltotetraose) (EC 2.4.1.25), encoded by K15_RS0102050.
- Maltose + maltopentaose → D-glucose + Maltohexaose in the cytosol. Amylomaltase (maltopentaose) (EC 2.4.1.25), encoded by K15_RS0102050.
- Maltose + Maltohexaose → D-glucose + maltoheptaose in the cytosol. Amylomaltase (maltohexaose) (EC 2.4.1.25), encoded by K15_RS0102050.
- maltoheptaose + phosphate ⇌ D-Glucose 1-phosphate + Maltohexaose in the cytosol. Maltodextrin phosphorylase (maltoheptaose) (EC 2.4.1.1), encoded by K15_RS0102055.
- maltopentaose + phosphate ⇌ D-Glucose 1-phosphate + Maltotetraose in the cytosol. Maltodextrin phosphorylase (maltopentaose) (EC 2.4.1.1), encoded by K15_RS0102055.
- Maltohexaose + phosphate ⇌ D-Glucose 1-phosphate + maltopentaose in the cytosol. Maltodextrin phosphorylase (maltohexaose) (EC 2.4.1.1), encoded by K15_RS0102055.
- H2O + Sucrose 6-phosphate → D-Fructose + D-Glucose 6-phosphate in the cytosol. beta-fructofuranosidase (EC 3.2.1.26), encoded by K15_RS0101475.
- ADP alpha-D-glucoside(2-) → ADP + Glycogen + H+ in the cytosol. glycogen synthase (ADPGlc) (EC 2.4.1.21), encoded by K15_RS0110460.
- Glycogen + phosphate → D-Glucose 1-phosphate in the cytosol. glycogen phosphorylase, encoded by K15_RS0102055 or K15_RS0106975.
- H2O + Maltose → 2 D-glucose in the cytosol. Alpha-Glucosidase (EC 3.2.1.20), encoded by K15_RS0104215 or K15_RS0102425.
- Acetyl-CoA + Maltose ⇌ Acetyl-maltose + CoA in the cytosol. maltose O-acetyltransferase (EC 2.3.1.79), encoded by K15_RS0107745 or K15_RS0102360.
- H2O + alpha,alpha-Trehalose 6-phosphate → D-Glucose 6-phosphate + D-glucose in the cytosol. trehalose-6-phosphate hydrolase (EC 3.2.1.93), encoded by K15_RS0103055.